AGORA2 Salmonella enterica subsp enterica serovar Enteritidis str CDC 2010K 1558: Cholesterol metabolism
Organism: Salmonella enterica subsp enterica serovar Enteritidis str CDC 2010K 1558
4 reactions and 3 genes.

reaction | equation | compartment | EC | gene rule | PMID
Dimethylallyltranstransferase | Dimethylallyl diphosphate + Isopentenyl diphosphate → Geranyl diphosphate + Diphosphate | cytosol | 2.5.1.1 | unknown gene and SEEE1558_RS30055 and SEEE1558_RS46175 and unknown gene | -
Geranyltranstransferase | Geranyl diphosphate + Isopentenyl diphosphate → Farnesyl diphosphate + Diphosphate | cytosol | 2.5.1.10 | unknown genes and SEEE1558_RS30055 and SEEE1558_RS46175 | -
Farnesyltranstransferase | Farnesyl diphosphate + Isopentenyl diphosphate → 2-trans,6-trans,10-trans-geranylgeranyl diphosphate(3-) + Diphosphate | cytosol | 2.5.1.29 | SEEE1558_RS46175 | -
Farnesyltranstransferase (Trans, Trans, Cis-Geranylgeranyl Diphosphate-Generating) | Farnesyl diphosphate + Isopentenyl diphosphate → Diphosphate + trans,trans,cis-Geranylgeranyl diphosphate | cytosol | 2.5.1.- | SEEE1558_RS31920 | -

Genes: SEEE1558_RS30055, SEEE1558_RS46175, SEEE1558_RS31920